EMBL GEMs Rickettsiella grylli: Alternate Carbon Metabolism
Organism: Rickettsiella grylli
21 reactions and 11 genes.
The model file names no subsystems; reactions are grouped by the subsystem or pathway that their identifiers have in BiGG, VMH, KEGG or MetaCyc, so a group may be only a fragment of its pathway.

1. Arabinose-5-phosphate isomerase, EC 5.3.1.13
   D-Ribulose 5-phosphate <=> D-Arabinose 5-phosphate  (cytosol)
   Genes: WP_006034793.1

2. N-acetylmuramate 6-phosphate hydrolase, EC 4.2.1.126
   N-acetylmuramate 6-phosphate + H2O => N-Acetyl-D-glucosamine 6-phosphate + D-Lactate  (cytosol)

3. L-fucose isomerase, EC 5.3.1.3
   D Arabinose <=> D-Ribulose  (cytosol)
   Genes: WP_006035962.1

4. 2-dehydro-3-deoxygluconokinase, EC 2.7.1.45
   2-Dehydro-3-deoxy-D-gluconate + ATP => 2-Dehydro-3-deoxy-D-gluconate 6-phosphate + ADP + H+  (cytosol)
   Genes: WP_006035275.1

5. Beta-fructofuranosidase, EC 3.2.1.26
   H2O + Sucrose 6-phosphate => D-Fructose + D-Glucose 6-phosphate  (cytosol)

6. Xylose isomerase, EC 5.3.1.5
   D-Glucose <=> D-Fructose  (cytosol)

7. Phosphoglucomutase, EC 5.4.2.5
   D-Glucose 1-phosphate <=> D-Glucose 6-phosphate  (cytosol)
   Genes: WP_040615115.1

8. Glycerol-3-phosphate dehydrogenase (NADP), EC 1.1.1.94
   Glycerol 3-phosphate + NADP+ <=> Dihydroxyacetone phosphate + H+ + NADPH  (cytosol)
   Genes: WP_006035516.1

9. Galactokinase, EC 2.7.1.6
   ATP + D-Galactose <=> ADP + Alpha-D-Galactose 1-phosphate + H+  (cytosol)

10. UDPglucose--hexose-1-phosphate uridylyltransferase, EC 2.7.7.12
   Alpha-D-Galactose 1-phosphate + UDPglucose <=> D-Glucose 1-phosphate + UDPgalactose  (cytosol)

11. UDPglucose 4-epimerase, EC 5.1.3.2
   UDPglucose <=> UDPgalactose  (cytosol)
   Genes: WP_006035694.1

12. Ketoinositol reductase
   Myo-Inositol + NADP+ <=> H+ + NADPH + 2-Inosose  (cytosol)
   Genes: WP_006035518.1

13. Phosphoglycolate phosphatase, EC 3.1.3.18
   2-Phosphoglycolate + H2O => Glycolate + Phosphate  (cytosol)
   Genes: WP_006035629.1

14. Glycolate oxidase
   2-Demethylmenaquinone 8 + Glycolate => 2-Demethylmenaquinol 8 + Glyoxylate  (cytosol)

15. Phosphomannomutase, EC 5.4.2.8
   D-Mannose 1-phosphate <=> D-Mannose 6-phosphate  (cytosol)
   Genes: WP_006034989.1

16. Pyruvate synthase
   2-Oxobutanoate + CoA + Ferredoxin (oxidized form 4:2) <=> CO2 + H+ + Propanoyl-CoA + Ferredoxin (reduced form 4:2)  (cytosol)

17. 3-methyl-2-oxobutanoate dehydrogenase (ferredoxin)
   3-Methyl-2-oxobutanoate + CoA + Ferredoxin (oxidized form 4:2) <=> CO2 + H+ + Isobutyryl-CoA + Ferredoxin (reduced form 4:2)  (cytosol)

18. 2-methylcitrate synthase, EC 2.3.3.5
   H2O + Oxaloacetate + Propanoyl-CoA => 2-Methylcitrate + CoA + H+  (cytosol)

19. 2-methylcitrate dehydratase, EC 4.2.1.79
   2-Methylcitrate => Cis-2-Methylaconitate + H2O  (cytosol)

20. 2-methylisocitrate dehydratase, EC 4.2.1.99
   Cis-2-Methylaconitate + H2O <=> Methylisocitrate  (cytosol)
   Genes: WP_006035198.1 or WP_040615219.1

21. Methylisocitrate lyase, EC 4.1.3.30
   Methylisocitrate <=> Pyruvate + Succinate  (cytosol)